Pathway: beta-Alanine metabolism - Methanococcus maripaludis KA1
KEGG pathway mmak00410
Organism: Methanococcus maripaludis KA1 (Prokaryotes > Archaea > Methanobacteriota > Methanococcus)
Derived from the reference map by orthology, which does not show that the pathway is active here.
Class: Metabolism > Metabolism of other amino acids

[Reactions]
beta-Alanine => D-4'-Phosphopantothenate. ATP + (R)-4-Phosphopantoate + beta-Alanine <=> AMP + Diphosphate + D-4'-Phosphopantothenate (R09379, EC 6.3.2.36). Catalysed by 4-phosphopantoate---beta-alanine ligase: MMKA1_15290.
L-Aspartate => beta-Alanine. L-Aspartate <=> beta-Alanine + CO2 (R00489, EC 4.1.1.11). Catalysed by tyrosine decarboxylase / aspartate 1-decarboxylase: mfmA (MMKA1_01360).
